Phenylalanine, tyrosine and tryptophan biosynthesis in Roseburia sp. CAG:10041_57
Subsystem of 1897016.0 (lanl/friendlyNets), a genome-scale metabolic model of Roseburia sp. CAG:10041_57. It holds 17 reactions and 17 genes.
The model file names no subsystems; reactions are grouped by the subsystem or pathway that their identifiers have in BiGG, VMH, KEGG or MetaCyc, so a group may be only a fragment of its pathway.

1. ATP:shikimate 3-phosphotransferase, EC 2.7.1.71
   Shikimate + ATP -> 3-phosphoshikimate + ADP + H+  (cytosol)
   Genes: OLA58182.1 or OLA60050.1

2. Phosphoenolpyruvate:3-phosphoshikimate 5-O-(1-carboxyvinyl)-transferase, EC 2.5.1.19
   Phosphoenolpyruvate + 3-phosphoshikimate <-> Phosphate + 5-O--1-Carboxyvinyl-3-phosphoshikimate  (cytosol)
   Genes: OLA59778.1

3. 5-O-(1-Carboxyvinyl)-3-phosphoshikimate phosphate-lyase (chorismate-forming), EC 4.2.3.5
   5-O--1-Carboxyvinyl-3-phosphoshikimate -> Phosphate + Chorismate  (cytosol)
   Genes: OLA62448.1

4. Chorismate pyruvate-lyase (amino-accepting), EC 4.1.3.27
   Chorismate + L-Glutamine -> Anthranilate + Pyruvate + L-Glutamate + H+  (cytosol)
   Genes: OLA62093.1 and OLA62094.1

5. N-(5-Phospho-D-ribosyl)anthranilate:pyrophosphate phosphoribosyl-transferase, EC 2.4.2.18
   Anthranilate + PRPP -> N-5-phosphoribosyl-anthranilate + PPi + H+  (cytosol)
   Genes: OLA62095.1

6. Chorismate pyruvatemutase, EC 5.4.99.5
   Chorismate -> Prephenate  (cytosol)
   Genes: OLA57737.1 or OLA57737.1

7. Prephenate:NAD+ oxidoreductase(decarboxylating), EC 1.3.1.12
   Prephenate + NAD -> p-hydroxyphenylpyruvate + NADH + CO2  (cytosol)
   Genes: OLA59777.1 or OLA59778.1

8. Prephenate:NADP+ oxidoreductase(decarboxylating), EC 1.3.1.13
   NADP + Prephenate -> NADPH + CO2 + p-hydroxyphenylpyruvate  (cytosol)
   Genes: OLA59777.1

9. prephenate hydro-lyase (decarboxylating; phenylpyruvate-forming), EC 4.2.1.51, 4.2.1.91
   H+ + Prephenate -> Phenylpyruvate + H2O + CO2  (cytosol)
   Genes: OLA57737.1 or OLA57737.1

10. chorismate pyruvate-lyase (amino-accepting; anthranilate-forming), EC 4.1.3.27
   NH3 + Chorismate -> H2O + Pyruvate + H+ + Anthranilate  (cytosol)
   Genes: OLA62093.1 and OLA62094.1

11. Shikimate:NADP+ 3-oxidoreductase, EC 1.1.1.25, 1.1.1.282
   NADP + Shikimate <-> 3-Dehydroshikimate + NADPH + H+  (cytosol)
   Genes: OLA58181.1

12. Phosphoenolpyruvate:D-erythrose-4-phosphate C-(1-carboxyvinyl)transferase (phosphate hydrolysing, 2-carboxy-2-oxoethyl-forming), EC 2.5.1.54, 4.1.2.15
   H2O + Phosphoenolpyruvate + D-Erythrose4-phosphate -> Phosphate + DAHP  (cytosol)
   Genes: OLA60546.1

13. 2-Dehydro-3-deoxy-D-arabino-heptonate 7-phosphate phosphate-lyase (cyclyzing), EC 4.2.3.4
   DAHP -> 5-Dehydroquinate + Phosphate  (cytosol)
   Genes: OLA61229.1 or OLA62365.1

14. 3-Dehydroquinate hydro-lyase, EC 4.2.1.10
   5-Dehydroquinate -> H2O + 3-Dehydroshikimate  (cytosol)
   Genes: OLA58183.1

15. 1-(2-Carboxyphenylamino)-1-deoxy-D-ribulose-5-phosphate carboxy-lyase(cyclizing), EC 4.1.1.48
   1-(2-carboxyphenylamino)-1-deoxyribulose 5-phosphate + H+ -> H2O + CO2 + Indoleglycerol phosphate  (cytosol)
   Genes: OLA62096.1

16. (1S,2R)-1-C-(indol-3-yl)glycerol 3-phosphate D-glyceraldehyde-3-phosphate-lyase, EC 4.1.2.8, 4.2.1.20
   Indoleglycerol phosphate <-> Glyceraldehyde3-phosphate + indol  (cytosol)
   Genes: OLA62218.1 and OLA62097.1

17. L-serine hydro-lyase (adding indole; L-tryptophan-forming), EC 4.2.1.122, 4.2.1.20
   L-Serine + indol -> L-Tryptophan + H2O  (cytosol)
   Genes: OLA62218.1 and OLA62097.1

Genes: OLA62218.1, OLA62097.1, OLA58182.1, OLA60050.1, OLA59777.1, OLA59778.1, OLA61229.1, OLA62365.1, OLA62093.1, OLA62094.1, OLA57737.1, OLA58181.1, OLA62448.1, OLA62095.1, OLA58183.1, OLA60546.1, OLA62096.1